Path2Models BMID000000141827: Benzoxazinoid biosynthesis
Organism: Hydrogenobaculum sp. 3684
1 reaction and 1 gene.
The model assigns no subsystems; reactions are grouped by the KEGG pathway of their KEGG reaction, so a group may be only a fragment of its pathway. Arrows are two-way because the pipeline did not curate directions.

- 2,3-dihydroxy-3-(1H-indol-3-yl)propyl phosphate <=> 1H-indole + D-glyceraldehyde 3-phosphate in the intracellular. (1S,2R)-1-C-(indol-3-yl)glycerol 3-phosphate D-glyceraldehyde-3-phosphate-lyase (EC 4.2.1.20), encoded by hyd:Hyd3684_1234. PMID 9847135. KEGG R02340.